Nicotinate and nicotinamide metabolism - Saccharolobus islandicus LAL14/1
KEGG pathway sic00760
Organism: Saccharolobus islandicus LAL14/1 (Prokaryotes > Archaea > Thermoproteota > Saccharolobus)
Projected from a reference pathway through KEGG orthologs, so not all of it need apply to this organism.
Class: Metabolism > Metabolism of cofactors and vitamins

## NAD biosynthesis, aspartate => quinolinate => NAD (module M00115, partly present)
Step 1: L-Aspartate => Iminoaspartate. L-Aspartate + Oxygen <=> Iminoaspartate + Hydrogen peroxide (R00481, EC 1.4.3.16). Catalysed by L-aspartate oxidase: SiL_1088.
Step 2: Iminoaspartate => Quinolinate. Reaction R04292. No gene is listed for this step.
Step 3: Quinolinate => Nicotinate D-ribonucleotide. Nicotinate D-ribonucleotide + Diphosphate + CO2 <=> Quinolinate + 5-Phospho-alpha-D-ribose 1-diphosphate (R03348, EC 2.4.2.19). Catalysed by nicotinate-nucleotide pyrophosphorylase (carboxylating): SiL_1089.
Step 4: Nicotinate D-ribonucleotide <=> Deamino-NAD+. ATP + Nicotinate D-ribonucleotide <=> Diphosphate + Deamino-NAD+ (R03005, EC 2.7.7.1). Catalysed by nicotinamide-nucleotide adenylyltransferase: SiL_1735.
Step 5: Deamino-NAD+ => NAD+. ATP + Deamino-NAD+ + Ammonia <=> AMP + Diphosphate + NAD+ (R00189, EC 6.3.1.5). Catalysed by NAD+ synthase: SiL_2630.

## Further reactions
- Nicotinate D-ribonucleotide <=> Nicotinate. Nicotinate D-ribonucleotide + Diphosphate + ADP + Orthophosphate <=> Nicotinate + 5-Phospho-alpha-D-ribose 1-diphosphate + ATP + H2O + H+ (R01724, EC 6.3.4.21). Catalysed by nicotinate phosphoribosyltransferase: SiL_1638.
- Nicotinamide D-ribonucleotide <=> NAD+. ATP + Nicotinamide D-ribonucleotide <=> Diphosphate + NAD+ (R00137, EC 2.7.7.1). Catalysed by nicotinamide-nucleotide adenylyltransferase: SiL_1735.
- NAD+ => NADP+. ATP + NAD+ <=> ADP + NADP+ (R00104, EC 2.7.1.23). Catalysed by NAD+ kinase: SiL_0035.
- NAD+ => Nicotinamide. NAD+ + Histone N6-acetyl-L-lysine + H2O <=> Nicotinamide + Histone-L-lysine + O-Acetyl-ADP-ribose + H+ (R10633, EC 2.3.1.286). Catalysed by NAD-dependent protein deacetylase/lipoamidase: SiL_0259.
- NAD+ => Nicotinamide. NAD+ + Protein N6-acetyl-L-lysine + H2O <=> Nicotinamide + Protein lysine + O-Acetyl-ADP-ribose + H+ (R10634, EC 2.3.1.286). Catalysed by NAD-dependent protein deacetylase/lipoamidase: SiL_0259.
